# Thiamine metabolism - Klebsiella pneumoniae 30684/NJST258_2
KEGG pathway kps00730
Organism: Klebsiella pneumoniae 30684/NJST258_2 (Prokaryotes > Bacteria > Enterobacteria > Klebsiella)
Genes are placed on KEGG's reference pathway by orthology. The organism may not use every step.
Class: Metabolism > Metabolism of cofactors and vitamins

[Thiamine biosynthesis, prokaryotes, AIR (+ DXP/tyrosine) => TMP/TPP (module M00127, complete in this genome)]
1) Sulfur-carrier protein => Adenylyl-[sulfur-carrier protein]. Sulfur-carrier protein + ATP <=> Adenylyl-[sulfur-carrier protein] + Diphosphate (R07459, EC 2.7.7.73). Catalysed by sulfur carrier protein ThiS adenylyltransferase: KPNJ2_00433.
2) Adenylyl-[sulfur-carrier protein] => Thiocarboxy-[sulfur-carrier protein]. [Enzyme]-S-sulfanylcysteine + Adenylyl-[sulfur-carrier protein] + Reduced acceptor <=> AMP + Thiocarboxy-[sulfur-carrier protein] + [Enzyme]-cysteine + Acceptor (R07461, EC 2.8.1.4). Catalysed by tRNA uracil 4-sulfurtransferase: KPNJ2_04270.
3) New starting compound: L-Tyrosine => Iminoglycine. L-Tyrosine + S-Adenosyl-L-methionine + Reduced acceptor <=> Iminoglycine + 4-Cresol + 5'-Deoxyadenosine + L-Methionine + Acceptor (R10246, EC 4.1.99.19). Catalysed by 2-iminoacetate synthase: KPNJ2_00430.
4) 1-Deoxy-D-xylulose 5-phosphate + Iminoglycine + Thiocarboxy-[sulfur-carrier protein] => 2-[(2R,5Z)-2-Carboxy-4-methylthiazol-5(2H)-ylidene]ethyl phosphate. 1-Deoxy-D-xylulose 5-phosphate + Iminoglycine + Thiocarboxy-[sulfur-carrier protein] <=> 2-[(2R,5Z)-2-Carboxy-4-methylthiazol-5(2H)-ylidene]ethyl phosphate + Sulfur-carrier protein + 2 H2O (R10247, EC 2.8.1.10). Catalysed by thiazole synthase: KPNJ2_00431.
5) 2-[(2R,5Z)-2-Carboxy-4-methylthiazol-5(2H)-ylidene]ethyl phosphate => 2-(2-Carboxy-4-methylthiazol-5-yl)ethyl phosphate. Reaction R09977. No gene is listed for this step.
6) New starting compound: Aminoimidazole ribotide => 4-Amino-2-methyl-5-(phosphooxymethyl)pyrimidine. Aminoimidazole ribotide + S-Adenosyl-L-methionine <=> 4-Amino-2-methyl-5-(phosphooxymethyl)pyrimidine + 5'-Deoxyadenosine + L-Methionine + Formate + CO (R03472, EC 4.1.99.17). Catalysed by phosphomethylpyrimidine synthase: KPNJ2_00435.
7) 4-Amino-2-methyl-5-(phosphooxymethyl)pyrimidine => 4-Amino-5-hydroxymethyl-2-methylpyrimidine diphosphate. ATP + 4-Amino-2-methyl-5-(phosphooxymethyl)pyrimidine <=> ADP + 4-Amino-5-hydroxymethyl-2-methylpyrimidine diphosphate (R04509, EC 2.7.4.7). Catalysed by hydroxymethylpyrimidine/phosphomethylpyrimidine kinase: KPNJ2_01776.
8) 4-Amino-5-hydroxymethyl-2-methylpyrimidine diphosphate + 2-(2-Carboxy-4-methylthiazol-5-yl)ethyl phosphate => Thiamin monophosphate. 4-Amino-5-hydroxymethyl-2-methylpyrimidine diphosphate + 2-(2-Carboxy-4-methylthiazol-5-yl)ethyl phosphate <=> Thiamin monophosphate + Diphosphate + CO2 (R10712, EC 2.5.1.3). Catalysed by thiamine-phosphate pyrophosphorylase: KPNJ2_00434.
9) Thiamin monophosphate => Thiamin diphosphate. ATP + Thiamin monophosphate <=> ADP + Thiamin diphosphate (R00617, EC 2.7.4.16). Catalysed by thiamine-monophosphate kinase: KPNJ2_04276.

[Thiamine salvage pathway, HMP/HET => TMP (module M00899, complete in this genome)]
1) 5-(2-Hydroxyethyl)-4-methylthiazole => 4-Methyl-5-(2-phosphooxyethyl)thiazole. ATP + 5-(2-Hydroxyethyl)-4-methylthiazole <=> ADP + 4-Methyl-5-(2-phosphooxyethyl)thiazole (R04448, EC 2.7.1.50). Catalysed by hydroxyethylthiazole kinase: KPNJ2_01775.
2) New starting compound: 4-Amino-5-hydroxymethyl-2-methylpyrimidine => 4-Amino-2-methyl-5-(phosphooxymethyl)pyrimidine. ATP + 4-Amino-5-hydroxymethyl-2-methylpyrimidine <=> ADP + 4-Amino-2-methyl-5-(phosphooxymethyl)pyrimidine (R03471, EC 2.7.1.49). Catalysed by hydroxymethylpyrimidine/phosphomethylpyrimidine kinase: KPNJ2_01776.
3) 4-Amino-2-methyl-5-(phosphooxymethyl)pyrimidine => 4-Amino-5-hydroxymethyl-2-methylpyrimidine diphosphate. Reaction R04509 (KPNJ2_01776), as in step 7 of module M00127.
4) 4-Amino-5-hydroxymethyl-2-methylpyrimidine diphosphate + 4-Methyl-5-(2-phosphooxyethyl)thiazole => Thiamin monophosphate. 4-Amino-5-hydroxymethyl-2-methylpyrimidine diphosphate + 4-Methyl-5-(2-phosphooxyethyl)thiazole <=> Diphosphate + Thiamin monophosphate (R03223, EC 2.5.1.3). Catalysed by thiamine-phosphate pyrophosphorylase: KPNJ2_00434.

[Further reactions]
- Thiamin monophosphate => Thiamine. Thiamin monophosphate + H2O <=> Thiamine + Orthophosphate (R02135, EC 3.1.3.1, 3.1.3.100). Catalysed by alkaline phosphatase: KPNJ2_04325; ribosome biogenesis GTPase / thiamine phosphate phosphatase: KPNJ2_05017.
- Thiamin diphosphate => Thiamin monophosphate. Thiamin diphosphate + H2O <=> Thiamin monophosphate + Orthophosphate (R00615, EC 3.6.1.-). Catalysed by ribosome biogenesis GTPase / thiamine phosphate phosphatase: KPNJ2_05017.
- Thiamin diphosphate => Thiamin triphosphate. Thiamin diphosphate + ADP <=> Thiamin triphosphate + AMP (R11319, EC 2.7.4.3). Catalysed by adenylate kinase: KPNJ2_04185.
- Thiamine => 4-Amino-5-hydroxymethyl-2-methylpyrimidine + 5-(2-Hydroxyethyl)-4-methylthiazole. Thiamine + H2O <=> 4-Amino-5-hydroxymethyl-2-methylpyrimidine + 5-(2-Hydroxyethyl)-4-methylthiazole + H+ (R02133, EC 3.5.99.2). Catalysed by thiaminase (transcriptional activator TenA): KPNJ2_02640, KPNJ2_02725.
- Thiamine => Thiamin monophosphate. ATP + Thiamine <=> ADP + Thiamin monophosphate (R02134, EC 2.7.1.89). Catalysed by thiamine kinase: KPNJ2_03414.
- 4-Amino-5-aminomethyl-2-methylpyrimidine => 4-Amino-5-hydroxymethyl-2-methylpyrimidine. 4-Amino-5-aminomethyl-2-methylpyrimidine + H2O <=> 4-Amino-5-hydroxymethyl-2-methylpyrimidine + Ammonia (R09993, EC 3.5.99.2). Catalysed by thiaminase (transcriptional activator TenA): KPNJ2_02640, KPNJ2_02725.
- D-Glyceraldehyde 3-phosphate + Pyruvate => 1-Deoxy-D-xylulose 5-phosphate. Pyruvate + D-Glyceraldehyde 3-phosphate <=> 1-Deoxy-D-xylulose 5-phosphate + CO2 (R05636, EC 2.2.1.7). Catalysed by 1-deoxy-D-xylulose-5-phosphate synthase: KPNJ2_04273.
- [Enzyme]-cysteine + L-Cysteine => [Enzyme]-S-sulfanylcysteine. [Enzyme]-cysteine + L-Cysteine <=> [Enzyme]-S-sulfanylcysteine + L-Alanine (R07460, EC 2.8.1.7). Catalysed by cysteine desulfurase: KPNJ2_01444.

[Modules complete in this genome]
- Thiamine biosynthesis, prokaryotes, AIR (+ DXP/tyrosine) => TMP/TPP (M00127)
- Thiamine salvage pathway, HMP/HET => TMP (M00899)
